# Two-component system - Klebsiella sp. X13
KEGG pathway rao02020
Organism: Klebsiella sp. X13 (Prokaryotes > Bacteria > Enterobacteria > Klebsiella)
Projected from a reference pathway through KEGG orthologs, so not all of it need apply to this organism.
Class: Environmental Information Processing > Signal transduction

Two-component signal transduction systems enable bacteria to sense, respond, and adapt to changes in their environment or in their intracellular state. Each two-component system consists of a sensor protein-histidine kinase (HK) and a response regulator (RR). In the prototypical two-component pathway, the sensor HK phosphorylates its own conserved His residue in response to a signal(s) in the environment. Subsequently, the phosphoryl group of HK is transferred onto a specific Asp residue on the RR. The activated RR can then effect changes in cellular physiology, often by regulating gene expression. Two-component pathways thus often enable cells to sense and respond to stimuli by inducing changes in transcription.

## Interactions and regulation (reference wiring, genes placed by orthology)
Key: -> activation, -| inhibition, => induced expression, =| repressed expression, --- binding, -+- dissociation, ..> indirect effect, -/- lost interaction, ... state change.
Orthophosphate is linked to DSD31_20105 [phoR] (relation type not given)
DSD31_20105 [phoR] -> DSD31_20110 [phoB] (phosphorylation)
DSD31_20110 [phoB] => DSD31_20180 [ALP]
Nitrate/Nitrite is linked to DSD31_10285 [narX] (relation type not given)
DSD31_10285 [narX] -> DSD31_10280 [narL] (phosphorylation)
DSD31_10280 [narL] =| DSD31_23630 [frdA]; DSD31_23635 [frdB]; DSD31_23640 [frdC]; DSD31_23645 [frdD]
DSD31_10280 [narL] => DSD31_10295 [narG]/DSD31_13430 [narG]; narH; narJ/DSD31_13440 [narJ]; narI; fdnG; fdxH; DSD31_13350 [fdnI]
Magnesium cation is linked to DSD31_15560 [phoQ] (relation type not given)
DSD31_15560 [phoQ] -> DSD31_15555 [phoP] (phosphorylation)
DSD31_15555 [phoP] => DSD31_15225 [phoN]
Polymyxin B is linked to DSD31_15560 [phoQ] (relation type not given)
Potassium cation is linked to DSD31_01900 [envZ] (relation type not given)
DSD31_01900 [envZ] -> DSD31_01895 [ompR] (phosphorylation)
DSD31_01895 [ompR] => DSD31_07720 [ompC]; DSD31_08995 [ompF]/DSD31_16740 [ompF]
D-Glucose 6-phosphate is linked to DSD31_00195 [uhpC]/DSD31_18470 [uhpC]/DSD31_20285 [uhpC] (relation type not given)
DSD31_00195 [uhpC]/DSD31_18470 [uhpC]/DSD31_20285 [uhpC] -> DSD31_00190 [uhpB]
DSD31_00190 [uhpB] -> DSD31_00185 [uhpA] (phosphorylation)
DSD31_00185 [uhpA] => DSD31_00200 [uhpT]
L-Fucose is linked to DSD31_20280 [fusK] (relation type not given)
DSD31_20280 [fusK] -> DSD31_20275 [fusR] (phosphorylation)
DSD31_11685 [rstB] -> DSD31_11710 [rstA] (phosphorylation)
DSD31_25260 [cpxA] -> cpxR (phosphorylation)
cpxR => DSD31_20975 [degP]; DSD31_03190 [mzrA]
DSD31_03190 [mzrA] -> DSD31_01900 [envZ]
D-Glucose is linked to the complex of DSD31_07700 [rcsC] + DSD31_20800 [rcsF] (relation type not given)
the complex of DSD31_07700 [rcsC] + DSD31_20800 [rcsF] -> DSD31_07710 [rcsD] (phosphorylation)
DSD31_07710 [rcsD] -> the complex of DSD31_09050 [rcsA] + DSD31_07705 [rcsB] (phosphorylation)
DSD31_09090 [sdiA] -> DSD31_09100 [uvrY]
csrA => DSD31_05135 [barA]
DSD31_05135 [barA] -> DSD31_09100 [uvrY] (phosphorylation)
Fe3+ is linked to pmrB (relation type not given)
pmrB -> DSD31_17585 [basR] (phosphorylation)
DSD31_17585 [basR] => DSD31_01450 [arnB]
Copper is linked to DSD31_14450 [cusS]/DSD31_19315 [cusS]/DSD31_22650 [cusS] (relation type not given)
DSD31_14450 [cusS]/DSD31_19315 [cusS]/DSD31_22650 [cusS] -> DSD31_14445 [cusR]/DSD31_19320 [cusR]/DSD31_22655 [cusR] (phosphorylation)
DSD31_14445 [cusR]/DSD31_19320 [cusR]/DSD31_22655 [cusR] => DSD31_22660 [cusC]; DSD31_22665 [cusF]; DSD31_22670 [cusB]; DSD31_22675 [cusA]
baeS -> DSD31_08280 [baeR] (phosphorylation)
DSD31_08280 [baeR] => DSD31_08290 [mdtD]; DSD31_06870 [acrD]
DSD31_08280 [baeR] =| DSD31_08305 [mdtA]/DSD31_19330 [mdtA]; DSD31_08300 [mdtB]/DSD31_19325 [mdtB]; DSD31_08295 [mdtC]
L-Noradrenaline/L-Adrenaline -> DSD31_03575 [qseC]
DSD31_03575 [qseC] -> DSD31_03580 [qseB] (phosphorylation)
Potassium cation -> DSD31_18015 [kdpD]
DSD31_18015 [kdpD] -> DSD31_18020 [kdpE] (phosphorylation)
DSD31_18020 [kdpE] => DSD31_18000 [kdpA]; kdpB; DSD31_18010 [kdpC]; DSD31_17995 [kdpF]
Ubiquinone/Menaquinone/2-Demethylmenaquinone -| DSD31_02730 [arcB]
DSD31_02730 [arcB] -> DSD31_21910 [arcA] (phosphorylation)
DSD31_20955 [glnD] -> DSD31_06460 [glnB]
DSD31_06460 [glnB] -> DSD31_25495 [glnL]
DSD31_25495 [glnL] -> DSD31_25500 [glnG] (phosphorylation)
DSD31_25500 [glnG] => DSD31_25490 [glnA]
Nitrogen is linked to DSD31_25495 [glnL] (relation type not given)
DSD31_12745 [pgtC] -> DSD31_12750 [pgtB]
DSD31_12750 [pgtB] -> DSD31_12755 [pgtA] (phosphorylation)
DSD31_12755 [pgtA] => DSD31_12740 [pgtP]
L-Noradrenaline/L-Adrenaline is linked to DSD31_03575 [qseC] (relation type not given)
DSD31_03575 [qseC] -> DSD31_06445 [glrK] (indirect effect)
DSD31_06445 [glrK] -> the complex of DSD31_06455 [glrR] + DSD31_02765 [rpoN] (phosphorylation)
Citrate is linked to DSD31_03905 [dpiB]/DSD31_21605 [dpiB] (relation type not given)
DSD31_03905 [dpiB]/DSD31_21605 [dpiB] -> DSD31_03900 [dpiA]/DSD31_21610 [dpiA] (phosphorylation)
DSD31_03900 [dpiA]/DSD31_21610 [dpiA] => citC; citD; citE; citF; citX; citG
Fumarate is linked to DSD31_11895 [dcuS] (relation type not given)
DSD31_11895 [dcuS] -> DSD31_09335 [dcuR]/DSD31_11890 [dcuR] (phosphorylation)
DSD31_09335 [dcuR]/DSD31_11890 [dcuR] => DSD31_24530 [dcuB]
Pyruvate -> DSD31_08100 [btsS]
DSD31_08100 [btsS] -> DSD31_08105 [btsR] (phosphorylation)
Pyruvate -> DSD31_07140 [pyrS]
DSD31_07140 [pyrS] -> DSD31_07135 [pyrR] (phosphorylation)
DSD31_07135 [pyrR] => oxlT/DSD31_01125 [oxlT]/DSD31_05980 [oxlT]

## Genes
DSD31_20105: two-component system sensor histidine kinase PhoR [K07636; EC 2.7.13.3]
DSD31_20110: DNA-binding response regulator [K07657]
DSD31_20180: alkaline phosphatase [K01077; EC 3.1.3.1]
DSD31_25745: phosphate ABC transporter substrate-binding protein PstS [K02040]
DSD31_15560: two-component system sensor histidine kinase PhoQ [K07637; EC 2.7.13.3]
DSD31_15555: two-component system response regulator PhoP [K07660]
DSD31_15225: phosphatase PAP2 family protein [K09474; EC 3.1.3.2]
DSD31_01900: two-component system sensor histidine kinase EnvZ [K07638; EC 2.7.13.3]
DSD31_01895: DNA-binding response regulator [K07659]
DSD31_07720: porin OmpC [K09475]
DSD31_08995: hypothetical protein [K09476]
DSD31_16740: phosphoporin PhoE [K09476]
DSD31_25260: two-component system sensor histidine kinase CpxA [K07640; EC 2.7.13.3]
cpxR (DSD31_25255): DNA-binding transcriptional regulator CpxR [K07662]
DSD31_03190: EnvZ/OmpR regulon moderator MzrA [K25864]
DSD31_11685: two-component system sensor histidine kinase RstB [K07639; EC 2.7.13.3]
DSD31_11710: two-component system response regulator RstA [K07661]
DSD31_20975: serine endoprotease DegP [K04771; EC 3.4.21.107]
baeS (DSD31_08285): two-component system sensor histidine kinase BaeS [K07642; EC 2.7.13.3]
DSD31_08280: two-component system response regulator BaeR [K07664]
DSD31_08305: multidrug transporter subunit MdtA [K07799]
DSD31_19330: efflux RND transporter periplasmic adaptor subunit [K07799]
DSD31_08300: multidrug transporter subunit MdtB [K07788]
DSD31_19325: AcrB/AcrD/AcrF family protein [K07788]
DSD31_08295: multidrug transporter subunit MdtC [K07789]
DSD31_08290: MFS transporter [K18326]
DSD31_06870: multidrug efflux RND transporter permease subunit [K18324]
pmrB (DSD31_17590): two-component system sensor histidine kinase PmrB [K07643; EC 2.7.13.3]
DSD31_17585: two-component system response regulator PmrA [K07771]
DSD31_01450: UDP-4-amino-4-deoxy-L-arabinose aminotransferase [K07806; EC 2.6.1.87]
DSD31_14450: HAMP domain-containing protein [K07644; EC 2.7.13.3]
DSD31_19315: HAMP domain-containing protein [K07644; EC 2.7.13.3]
DSD31_22650: Cu(+)/Ag(+) sensor histidine kinase [K07644; EC 2.7.13.3]
DSD31_14445: DNA-binding response regulator [K07665]
DSD31_19320: DNA-binding response regulator [K07665]
DSD31_22655: DNA-binding response regulator [K07665]
DSD31_22660: Cu(I)/Ag(I) efflux RND transporter outer membrane protein [K07796]
DSD31_22665: copper-binding protein [K07810]
DSD31_22670: efflux RND transporter periplasmic adaptor subunit [K07798]
DSD31_22675: CusA/CzcA family heavy metal efflux RND transporter [K07787]
DSD31_03575: two-component system sensor histidine kinase QseC [K07645; EC 2.7.13.3]
DSD31_03580: two-component system response regulator QseB [K07666]
DSD31_18015: two-component system sensor histidine kinase KdbD [K07646; EC 2.7.13.3]
DSD31_18020: two-component system response regulator KdpE [K07667]
DSD31_18000: potassium-transporting ATPase subunit KdpA [K01546]
kdpB (DSD31_18005): K(+)-transporting ATPase subunit [K01547; EC 7.2.2.6]
DSD31_18010: potassium-transporting ATPase subunit KdpC [K01548]
DSD31_17995: K(+)-transporting ATPase subunit F [K01545]
DSD31_02730: aerobic respiration two-component sensor histidine kinase ArcB [K07648; EC 2.7.13.3]
DSD31_21910: two-component system response regulator ArcA [K07773]
DSD31_06830: hypothetical protein [K07793]
DSD31_06835: tripartite tricarboxylate transporter TctB family protein [K07794]
DSD31_06840: tripartite tricarboxylate transporter substrate binding protein [K07795]
DSD31_00005: chromosomal replication initiator protein DnaA [K02313]
DSD31_05825: D-alanyl-D-alanine dipeptidase [K08641; EC 3.4.13.22]
DSD31_15025: TonB-dependent siderophore receptor [K19611]
DSD31_18620: TonB-dependent siderophore receptor [K19611]
DSD31_24105: TonB-dependent siderophore receptor [K19611]
DSD31_03905: sensor histidine kinase [K07700; EC 2.7.13.3]
DSD31_21605: sensor histidine kinase [K07700; EC 2.7.13.3]
DSD31_03900: response regulator [K07702]
DSD31_21610: response regulator [K07702]
citC (DSD31_03920): [citrate (pro-3S)-lyase] ligase [K01910; EC 6.2.1.22]
citD (DSD31_03925): citrate lyase acyl carrier protein [K01646]
citE (DSD31_03930): citrate (pro-3S)-lyase subunit beta [K01644; EC 4.1.3.34]
citF (DSD31_03935): citrate lyase subunit alpha [K01643; EC 2.8.3.10]
citX (DSD31_03940): citrate lyase holo-[acyl-carrier protein] synthase [K05964; EC 2.7.7.61]
citX (DSD31_21590): citrate lyase holo-[acyl-carrier protein] synthase [K05964; EC 2.7.7.61]
citG (DSD31_03945): triphosphoribosyl-dephospho-CoA synthase CitG [K05966; EC 2.4.2.52]
DSD31_11895: two-component system sensor histidine kinase DcuS [K07701; EC 2.7.13.3]
DSD31_09335: two-component system response regulator DcuR [K07703]
DSD31_11890: two-component system response regulator DcuR [K07703]
DSD31_24530: anaerobic C4-dicarboxylate transporter [K07792]
DSD31_09340: NAD-dependent malic enzyme [K00027; EC 1.1.1.38]
DSD31_13270: NAD-dependent malic enzyme [K00027; EC 1.1.1.38]
DSD31_09350: malate permease [K11616]
DSD31_08100: sensor histidine kinase [K27882; EC 2.7.13.3]
DSD31_08105: two-component system response regulator YehT [K27883]
DSD31_22290: carbon starvation protein
DSD31_07140: sensor histidine kinase [K27884; EC 2.7.13.3]
DSD31_07135: DNA-binding response regulator [K27885]
DSD31_01125: oxalate/formate antiport family MFS transporter [K08177]
DSD31_05980: MFS transporter [K08177]
oxlT (DSD31_12735): oxalate/formate MFS antiporter [K08177]
DSD31_10285: nitrate/nitrite two-component system sensor histidine kinase NarX [K07673; EC 2.7.13.3]
DSD31_10280: two-component system response regulator NarL [K07684]
DSD31_10295: nitrate reductase subunit alpha [K00370; EC 1.7.5.1, 1.7.99.-]
DSD31_13430: nitrate reductase subunit alpha [K00370; EC 1.7.5.1, 1.7.99.-]
narH (DSD31_10300): nitrate reductase subunit beta [K00371; EC 1.7.5.1, 1.7.99.-]
narH (DSD31_13435): nitrate reductase subunit beta [K00371; EC 1.7.5.1, 1.7.99.-]
narI (DSD31_10310): respiratory nitrate reductase subunit gamma [K00374; EC 1.7.5.1, 1.7.99.-]
narI (DSD31_13445): respiratory nitrate reductase subunit gamma [K00374; EC 1.7.5.1, 1.7.99.-]
narJ (DSD31_10305): nitrate reductase molybdenum cofactor assembly chaperone [K00373]
DSD31_13440: nitrate reductase molybdenum cofactor assembly chaperone [K00373]
fdnG (DSD31_13360): formate dehydrogenase-N subunit alpha [K08348; EC 1.17.5.3]
fdxH (DSD31_13355): formate dehydrogenase subunit beta [K08349]
DSD31_13350: formate dehydrogenase-N subunit gamma [K08350]
DSD31_23630: fumarate reductase (quinol) flavoprotein subunit [K00244; EC 1.3.5.1]
DSD31_23635: succinate dehydrogenase/fumarate reductase iron-sulfur subunit [K00245; EC 1.3.5.1]
DSD31_23640: fumarate reductase subunit FrdC [K00246]
DSD31_23645: fumarate reductase subunit FrdD [K00247]
DSD31_00195: MFS transporter family glucose-6-phosphate receptor UhpC [K07783]
DSD31_18470: MFS transporter [K07783]
DSD31_20285: MFS transporter [K07783]
DSD31_00190: signal transduction histidine-protein kinase/phosphatase UhpB [K07675; EC 2.7.13.3]
DSD31_00185: transcriptional regulator UhpA [K07686]
DSD31_00200: hexose-6-phosphate:phosphate antiporter [K07784]
DSD31_20280: sensor histidine kinase [K20263; EC 2.7.13.3]
DSD31_20275: DNA-binding response regulator [K20264]
DSD31_20800: Rcs stress response system protein RcsF [K06080]
DSD31_07700: two-component system sensor histidine kinase RcsC [K07677; EC 2.7.13.3]
DSD31_07710: phosphotransferase RcsD [K07676; EC 2.7.13.3]
DSD31_09050: transcriptional regulator RcsA [K07781]
DSD31_07705: transcriptional regulator RcsB [K07687]
DSD31_05135: two-component sensor histidine kinase BarA [K07678; EC 2.7.13.3]
DSD31_09100: two-component system response regulator UvrY [K07689]
DSD31_09090: transcriptional regulator SdiA [K07782]
csrA (DSD31_05580): carbon storage regulator [K03563]
DSD31_03850: helix-turn-helix transcriptional regulator [K07688]
DSD31_04495: molecular chaperone FimC [K07346]
DSD31_05785: molecular chaperone [K07346]
DSD31_22720: molecular chaperone [K07346]
DSD31_03835: fimbrial biogenesis outer membrane usher protein [K07347]
DSD31_04490: outer membrane usher protein FimD [K07347]
DSD31_04640: fimbrial biogenesis outer membrane usher protein [K07347]
DSD31_05790: fimbrial biogenesis outer membrane usher protein [K07347]
DSD31_22725: fimbrial biogenesis outer membrane usher protein [K07347]
DSD31_12295: Flp family type IVb pilin [K02651]
DSD31_12300: hypothetical protein [K02279]
DSD31_12305: tight adherence secretin RcpA [K02280]
DSD31_12310: hypothetical protein [K02282]
DSD31_12315: CpaF family protein [K02283; EC 7.4.2.8]
DSD31_12320: hypothetical protein [K12510]
DSD31_12325: type II secretion system F family protein [K12511]
DSD31_20955: bifunctional uridylyltransferase/uridylyl-removing protein GlnD [K00990; EC 2.7.7.59]
DSD31_06460: nitrogen regulatory protein P-II [K04751]
DSD31_25495: nitrogen regulation protein NR(II) [K07708; EC 2.7.13.3]
DSD31_25500: nitrogen regulation protein NR(I) [K07712]
DSD31_25490: glutamate--ammonia ligase [K01915; EC 6.3.1.2]
DSD31_04690: acetyl-CoA C-acetyltransferase [K00626; EC 2.3.1.9]
DSD31_11060: acetyl-CoA C-acetyltransferase [K00626; EC 2.3.1.9]
DSD31_12745: ABC transporter substrate-binding protein [K08478]
DSD31_12750: HAMP domain-containing protein [K08475; EC 2.7.13.3]
DSD31_12755: sigma-54-dependent Fis family transcriptional regulator [K08476]
DSD31_12740: phosphoglycerate transporter PgtP [K11382]
DSD31_01270: dicarboxylate/amino acid:cation symporter [K11103]
DSD31_02765: RNA polymerase sigma-54 factor [K03092]
DSD31_06445: sensor histidine kinase [K07711; EC 2.7.13.3]
DSD31_06455: two-component system response regulator GlrR [K07715]
DSD31_20550: TRAP transporter substrate-binding protein [K11688]
DSD31_20545: C4-dicarboxylate ABC transporter permease [K21393]
DSD31_18210: amino acid ABC transporter ATP-binding protein [K10004; EC 7.4.2.1]
DSD31_18205: glutamate/aspartate ABC transporter permease GltK [K10002]
DSD31_18200: amino acid ABC transporter permease [K10003]
DSD31_18195: glutamate/aspartate ABC transporter substrate-binding protein [K10001]
DSD31_02065: cAMP-activated global transcriptional regulator CRP [K10914]
DSD31_12605: glutaminase [K01425; EC 3.5.1.2]
DSD31_10030: DNA-binding response regulator [K07720]
DSD31_13780: cytochrome ubiquinol oxidase subunit I [K00425; EC 7.1.1.7]
DSD31_17880: cytochrome bd-I ubiquinol oxidase subunit CydA [K00425; EC 7.1.1.7]
cydB (DSD31_13785): cytochrome d ubiquinol oxidase subunit II [K00426; EC 7.1.1.7]
DSD31_17875: cytochrome d ubiquinol oxidase subunit II [K00426; EC 7.1.1.7]
DSD31_17870: cytochrome bd-I oxidase subunit CydX [K00424; EC 7.1.1.7]
DSD31_03535: outer membrane channel protein TolC [K12340]
DSD31_08415: polysaccharide export protein [K01991]
DSD31_08420: protein tyrosine phosphatase [K25307; EC 3.1.3.48]
DSD31_08425: tyrosine-protein kinase [K16692; EC 2.7.10.3]
DSD31_24940: UDP-N-acetylglucosamine 2-epimerase (non-hydrolyzing) [K01791; EC 5.1.3.14]
DSD31_24935: UDP-N-acetyl-D-mannosamine dehydrogenase [K02472; EC 1.1.1.336]
DSD31_17670: putative acyl-CoA thioester hydrolase [K01051; EC 3.1.1.11]
DSD31_15390: RNA polymerase subunit sigma [K23514]
DSD31_15395: fec operon regulator FecR [K07165]
